KBase model GCF_000092425.1: Reactions with no subsystem (part 2 of 2)
Organism: Truepera radiovictrix DSM 17093
205 reactions and 189 genes.

96. 12-methyl-3-hydroxy-tetra-decanoyl-ACP hydro-lyase (rxn05377_c0), EC 4.2.1.0
   12-methyl-3-hydroxy-tetra-decanoyl-ACP => H2O + 12-methyl-trans-tetra-dec-2-enoyl-ACP  (cytosol)

97. 12-methyl-trans-tetra-dec-2-enoyl-ACP:NAD+ oxidoreductase (A-specific) (rxn05437_c0), EC 1.3.1.0
   NADH + H+ + 12-methyl-trans-tetra-dec-2-enoyl-ACP => NAD + 12-methyl-tetra-decanoyl-ACP  (cytosol)
   Genes: TRAD_RS14075

98. 12-methyl-tetra-decanoyl-ACP:malonyl-[acyl-carrier-protein] C-acyltransferase (decarboxylating) (rxn05379_c0), EC 2.3.1.0
   Malonyl-acyl-carrierprotein- + 12-methyl-tetra-decanoyl-ACP => CO2 + ACP + 14-methyl-3-oxo-hexa-decanoyl-ACP  (cytosol)
   Genes: TRAD_RS13075 and TRAD_RS13945 and TRAD_RS13925

99. 14-methyl-3-oxo-hexa-decanoyl-ACP:NADP+ oxidoreductase (rxn05380_c0), EC 1.1.1.0
   NADPH + H+ + 14-methyl-3-oxo-hexa-decanoyl-ACP <=> NADP + 14-methyl-3-hydroxy-hexa-decanoyl-ACP  (cytosol)
   Genes: TRAD_RS04875 and TRAD_RS03610 and TRAD_RS11290 and TRAD_RS08910 and TRAD_RS09270 and TRAD_RS10765 and TRAD_RS10885 and TRAD_RS01250 and TRAD_RS14375 and TRAD_RS10855 and TRAD_RS03955 and TRAD_RS13470 and TRAD_RS13935 and TRAD_RS03840

100. 14-methyl-3-hydroxy-hexa-decanoyl-ACP hydro-lyase (rxn05381_c0), EC 4.2.1.0
   14-methyl-3-hydroxy-hexa-decanoyl-ACP => H2O + 14-methyl-trans-hexa-dec-2-enoyl-ACP  (cytosol)

101. 14-methyl-trans-hexa-dec-2-enoyl-ACP:NAD+ oxidoreductase (A-specific) (rxn05438_c0), EC 1.3.1.0
   NADH + H+ + 14-methyl-trans-hexa-dec-2-enoyl-ACP => NAD + 14-methyl-hexa-decanoyl-ACP  (cytosol)
   Genes: TRAD_RS14075

102. anteisoheptadecanoyl-lipoteichoic acid synthesis (n=24), linked, N-acetylglucosamine substituted (rxn10311_c0), EC 2.7.8.-
   24 UDP-N-acetylglucosamine + Anteisoheptadecanoyllipoteichoic acid (n=24), linked, unsubstituted <=> 24 UDP + Anteisoheptadecanoyllipoteichoic acid (n=24), linked, N-acetyl-D-glucosamine  (cytosol)
   Genes: TRAD_RS03425

103. citrate hydroxymutase (rxn00973_c0), EC 4.2.1.3
   Citrate <=> Isocitrate  (cytosol)
   Genes: TRAD_RS00760

104. DNA replication (rxn13783_c0)
   => DNA replication  (cytosol)
   Genes: TRAD_RS10295 and TRAD_RS00035 and TRAD_RS11820 and TRAD_RS00005 and TRAD_RS06525 and TRAD_RS06820 and TRAD_RS14890 and TRAD_RS00010 and TRAD_RS08990 and TRAD_RS09565 and TRAD_RS03145 and TRAD_RS00240 and TRAD_RS11715 and TRAD_RS07905 and TRAD_RS07670 and TRAD_RS07655 and TRAD_RS13745 and TRAD_RS07860 and TRAD_RS05850

105. rxn12008 (rxn12008_c0), EC 2.5.1.-
   Isopentenyldiphosphate + all-trans-Heptaprenyl diphosphate => PPi + H+ + Farnesylfarnesylgeraniol  (cytosol)
   Genes: TRAD_RS13135

106. aminopeptidase (rxn12637_c0), EC 3.4.13.18
   H2O + gly-asp-L <=> Glycine + L-Aspartate  (cytosol)
   Genes: TRAD_RS05290 or (TRAD_RS02310 and TRAD_RS03410) or TRAD_RS02535 or TRAD_RS02535

107. Gly-Phe aminopeptidase (rxn12846_c0), EC 3.4.11.2
   H2O + Gly-Phe <=> Glycine + L-Phenylalanine  (cytosol)
   Genes: TRAD_RS05290 or (TRAD_RS02310 and TRAD_RS03410) or TRAD_RS02535 or TRAD_RS02535

108. aminopeptidase (rxn12641_c0), EC 3.4.13.18
   H2O + L-alanylglycine <=> Glycine + L-Alanine  (cytosol)
   Genes: TRAD_RS05290 or (TRAD_RS02310 and TRAD_RS03410) or TRAD_RS02535 or TRAD_RS02535

109. Gly-Try aminopeptidase (rxn12847_c0), EC 3.4.11.2
   H2O + Gly-Tyr <=> Glycine + L-Tyrosine  (cytosol)
   Genes: TRAD_RS05290 or (TRAD_RS02310 and TRAD_RS03410) or TRAD_RS02535 or TRAD_RS02535

110. aminopeptidase (rxn12646_c0), EC 3.4.13.18
   H2O + Gly-Gln <=> Glycine + L-Glutamine  (cytosol)
   Genes: TRAD_RS05290 or (TRAD_RS02310 and TRAD_RS03410) or TRAD_RS02535 or TRAD_RS02535

111. Gly-Cys aminopeptidase (rxn12844_c0), EC 3.4.11.2
   H2O + Gly-Cys <=> Glycine + L-Cysteine  (cytosol)
   Genes: TRAD_RS05290 or (TRAD_RS02310 and TRAD_RS03410) or TRAD_RS02535 or TRAD_RS02535

112. methionyl aminopeptidase (rxn12634_c0)
   H2O + gly-glu-L <=> L-Glutamate + Glycine  (cytosol)
   Genes: TRAD_RS05290 or (TRAD_RS02310 and TRAD_RS03410) or TRAD_RS02535 or TRAD_RS02535

113. 10-Formyltetrahydrofolate:L-glutamate ligase (ADP-forming) (rxn01210_c0), EC 6.3.2.12, 6.3.2.17
   ATP + L-Glutamate + 10-Formyltetrahydrofolate => ADP + Phosphate + H+ + 10-Formyl-THF-L-glutamate  (cytosol)
   Genes: TRAD_RS07245 and TRAD_RS09945

114. methionyl aminopeptidase (rxn12640_c0)
   H2O + ala-L-glu-L <=> L-Glutamate + L-Alanine  (cytosol)
   Genes: TRAD_RS05290 or (TRAD_RS02310 and TRAD_RS03410) or TRAD_RS02535 or TRAD_RS02535

115. 4-Hydroxy-L-glutamate:2-oxoglutarate aminotransferase (rxn02339_c0), EC 2.6.1.23
   2-Oxoglutarate + 4-Hydroxy-L-glutamate <=> L-Glutamate + 4-Hydroxy-2-oxoglutarate  (cytosol)
   Genes: TRAD_RS10980 and TRAD_RS12800 and TRAD_RS14765

116. gamma-glutamyltranspeptidase family protein (rxn02792_c0), EC 2.3.2.2
   L-Glutamate + H+ + L-3-Cyanoalanine => H2O + CO2 + gamma-Glutamyl-3-aminopropiononitrile  (cytosol)
   Genes: TRAD_RS12050

117. methionyl aminopeptidase (rxn12644_c0)
   H2O + ala-L-Thr-L <=> L-Alanine + L-Threonine  (cytosol)
   Genes: TRAD_RS05290 or (TRAD_RS02310 and TRAD_RS03410) or TRAD_RS02535 or TRAD_RS02535

118. aminopeptidase (rxn12639_c0), EC 3.4.13.18
   H2O + Ala-Gln <=> L-Alanine + L-Glutamine  (cytosol)
   Genes: TRAD_RS05290 or (TRAD_RS02310 and TRAD_RS03410) or TRAD_RS02535 or TRAD_RS02535

119. aminopeptidase (rxn12633_c0), EC 3.4.13.18
   H2O + ala-L-asp-L <=> L-Alanine + L-Aspartate  (cytosol)
   Genes: TRAD_RS05290 or (TRAD_RS02310 and TRAD_RS03410) or TRAD_RS02535 or TRAD_RS02535

120. aminopeptidase (rxn12642_c0), EC 3.4.13.18
   H2O + Ala-His <=> L-Alanine + L-Histidine  (cytosol)
   Genes: TRAD_RS05290 or (TRAD_RS02310 and TRAD_RS03410) or TRAD_RS02535 or TRAD_RS02535

121. methionyl aminopeptidase (rxn12636_c0)
   H2O + H+ + met-L-ala-L <=> L-Alanine + L-Methionine  (cytosol)
   Genes: TRAD_RS05290 or (TRAD_RS02310 and TRAD_RS03410) or TRAD_RS02535 or TRAD_RS02535

122. aminopeptidase (rxn12635_c0), EC 3.4.13.18
   H2O + Gly-Met <=> Glycine + L-Methionine  (cytosol)
   Genes: TRAD_RS05290 or (TRAD_RS02310 and TRAD_RS03410) or TRAD_RS02535 or TRAD_RS02535

123. Gly-Leu aminopeptidase (rxn12845_c0), EC 3.4.11.2
   H2O + Gly-Leu <=> Glycine + L-Leucine  (cytosol)
   Genes: TRAD_RS05290 or (TRAD_RS02310 and TRAD_RS03410) or TRAD_RS02535 or TRAD_RS02535

124. methionyl aminopeptidase (rxn12645_c0)
   H2O + gly-asn-L <=> Glycine + L-Asparagine  (cytosol)
   Genes: TRAD_RS05290 or (TRAD_RS02310 and TRAD_RS03410) or TRAD_RS02535 or TRAD_RS02535

125. NAD kinase (dTTP) (rxn10060_c0), EC 2.7.1.23
   NAD + TTP <=> NADP + H+ + dTDP  (cytosol)
   Genes: TRAD_RS03905

126. palmitoyl-lipoteichoic acid synthesis (n=24), linked, N-acetylglucosamine substituted (rxn10307_c0), EC 2.7.8.-
   24 UDP-N-acetylglucosamine + Palmitoyllipoteichoic acid (n=24), linked, unsubstituted <=> 24 UDP + Palmitoyllipoteichoic acid (n=24), linked, N-acetyl-D-glucosamine  (cytosol)
   Genes: TRAD_RS03425

127. methionyl aminopeptidase (rxn12638_c0)
   H2O + gly-pro-L => Glycine + L-Proline  (cytosol)
   Genes: TRAD_RS05290 or (TRAD_RS02310 and TRAD_RS03410) or TRAD_RS02535 or TRAD_RS02535

128. (S)-2-methylbutanoyl-CoA:oxygen 2,3-oxidoreductase (rxn02268_c0), EC 1.3.99.2
   O2 + 2 2-Methylbutyryl-CoA => 2 H2O + 2 Tiglyl-CoA  (cytosol)
   Genes: TRAD_RS04220 or (TRAD_RS11565 and TRAD_RS08540 and TRAD_RS11555)

129. FACOAL150(anteiso) (rxn05248_c0), EC 6.2.1.3
   ATP + CoA + fa4 => PPi + AMP + fa4coa  (cytosol)
   Genes: TRAD_RS11750 and TRAD_RS02890 and TRAD_RS03355

130. anteisopentadecanoyl-lipoteichoic acid synthesis (n=24), linked, N-acetylglucosamine substituted (rxn10314_c0), EC 2.7.8.-
   24 UDP-N-acetylglucosamine + Anteisopentadecanoyllipoteichoic acid (n=24), linked, unsubstituted <=> 24 UDP + Anteisopentadecanoyllipoteichoic acid (n=24), linked, N-acetyl-D-glucosamine  (cytosol)
   Genes: TRAD_RS03425

131. NCAIR synthetase and NCAIR mutase (rxn05229_c0)
   ATP + H2CO3 + AIR => ADP + Phosphate + H+ + 5'-Phosphoribosyl-4-carboxy-5-aminoimidazole  (cytosol)
   Genes: TRAD_RS05140 and TRAD_RS05135

132. FMN-dependent monooxygenase (hexanesulfonate) (rxn10067_c0)
   O2 + FMNH2 + hexanesulfonate => H2O + FMN + H+ + Sulfite + hexanal  (cytosol)
   Genes: TRAD_RS05450

133. sulphite reductase (rxn05902_c0), EC 1.8.7.1
   3 H2O + H2S + 3 Oxidizedferredoxin <=> 6 H+ + Sulfite + 3 Reducedferredoxin  (cytosol)
   Genes: TRAD_RS04525

134. 14-methyl-trans-pentadec-2-enoyl-ACP:NAD+ oxidoreductase (A-specific) (rxn05450_c0), EC 1.3.1.0
   NADH + H+ + 14-methyl-trans-pentadec-2-enoyl-ACP => NAD + 14-methyl-pentadecanoyl-ACP  (cytosol)
   Genes: TRAD_RS14075

135. Acetyl-CoA:carbon-dioxide ligase (ADP-forming) (rxn06673_c0), EC 6.4.1.2
   Acetyl-CoA + Carboxybiotin-carboxyl-carrier protein => Malonyl-CoA + Holo-[carboxylase]  (cytosol)
   Genes: TRAD_RS10610 and TRAD_RS05415 and TRAD_RS05420

136. 10-methyl-trans-undec-2-enoyl-ACP:NAD+ oxidoreductase (A-specific) (rxn05448_c0), EC 1.3.1.0
   NADH + H+ + 10-methyl-trans-undec-2-enoyl-ACP => NAD + 10-methyl-undecanoyl-ACP  (cytosol)
   Genes: TRAD_RS14075

137. 10-methyl-undecanoyl-ACP:malonyl-[acyl-carrier-protein] C-acyltransferase (decarboxylating) (rxn05425_c0), EC 2.3.1.0
   Malonyl-acyl-carrierprotein- + 10-methyl-undecanoyl-ACP => CO2 + ACP + 12-methyl-3-oxo-tridecanoyl-ACP  (cytosol)
   Genes: TRAD_RS13075 and TRAD_RS13945 and TRAD_RS13925

138. 12-methyl-3-oxo-tridecanoyl-ACP:NADP+ oxidoreductase (rxn05426_c0), EC 1.1.1.0
   NADPH + H+ + 12-methyl-3-oxo-tridecanoyl-ACP <=> NADP + 12-methyl-3-hydroxy-tridecanoyl-ACP  (cytosol)
   Genes: TRAD_RS04875 and TRAD_RS03610 and TRAD_RS11290 and TRAD_RS08910 and TRAD_RS09270 and TRAD_RS10765 and TRAD_RS10885 and TRAD_RS01250 and TRAD_RS14375 and TRAD_RS10855 and TRAD_RS13470 and TRAD_RS03955 and TRAD_RS13935 and TRAD_RS03840

139. 6-methyl-trans-hept-2-enoyl-ACP:NAD+ oxidoreductase (A-specific) (rxn05446_c0), EC 1.3.1.0
   NADH + H+ + 6-methyl-trans-hept-2-enoyl-ACP => NAD + 6-methyl-heptanoyl-ACP  (cytosol)
   Genes: TRAD_RS14075

140. 6-methyl-heptanoyl-ACP:malonyl-[acyl-carrier-protein] C-acyltransferase (decarboxylating) (rxn05417_c0), EC 2.3.1.0
   Malonyl-acyl-carrierprotein- + 6-methyl-heptanoyl-ACP => CO2 + ACP + 8-methyl-3-oxo-nonanoyl-ACP  (cytosol)
   Genes: TRAD_RS13075 and TRAD_RS13945 and TRAD_RS13925

141. 8-methyl-3-oxo-nonanoyl-ACP:NADP+ oxidoreductase (rxn05418_c0), EC 1.1.1.0
   NADPH + H+ + 8-methyl-3-oxo-nonanoyl-ACP <=> NADP + 8-methyl-3-hydroxy-nonanoyl-ACP  (cytosol)
   Genes: TRAD_RS04875 and TRAD_RS03610 and TRAD_RS11290 and TRAD_RS08910 and TRAD_RS09270 and TRAD_RS10765 and TRAD_RS10885 and TRAD_RS01250 and TRAD_RS14375 and TRAD_RS10855 and TRAD_RS03955 and TRAD_RS13470 and TRAD_RS13935 and TRAD_RS03840

142. guanylate kinase (GMP:dATP) (rxn09562_c0)
   H+ + dATP + GMP <=> GDP + dADP  (cytosol)
   Genes: TRAD_RS01650

143. RNA transcription (rxn13784_c0)
   => RNA transcription  (cytosol)
   Genes: TRAD_RS12325 and TRAD_RS00340 and TRAD_RS01870 and TRAD_RS12320 and TRAD_RS06695 and TRAD_RS14695 and TRAD_RS05315

144. alpha-N-arabinofuranosidase (rxn09988_c0), EC 3.2.1.55
   2 H2O + Arabinan => 3 L-Arabinose  (cytosol)
   Genes: TRAD_RS00830

145. Ferrocytochrome-c:oxygen oxidoreductase (rxn00058_c0), EC 1.7.2.1, 1.9.3.1
   O2 + 4 H+ + 4 Cytochrome c2+ <=> 2 H2O + 4 Cytochrome c3+  (cytosol)
   Genes: (TRAD_RS13980 and TRAD_RS02795 and TRAD_RS13860) or TRAD_RS13985 or TRAD_RS13990

146. aldehyde dehydrogenase (aminoacetaldehyde, NAD) (rxn05735_c0)
   H2O + NAD + Aminoacetaldehyde => NADH + Glycine + 2 H+  (cytosol)
   Genes: TRAD_RS07615 and TRAD_RS04180 and TRAD_RS15520 and TRAD_RS00620

147. aminopeptidase (rxn12643_c0), EC 3.4.13.18
   H2O + Ala-Leu => L-Alanine + L-Leucine  (cytosol)
   Genes: TRAD_RS05290 or (TRAD_RS02310 and TRAD_RS03410) or TRAD_RS02535 or TRAD_RS02535

148. FACOAL170(anteiso) (rxn05251_c0), EC 6.2.1.3
   ATP + CoA + fa12 => PPi + AMP + fa12coa  (cytosol)
   Genes: TRAD_RS03355 and TRAD_RS02890 and TRAD_RS11750

149. Protein biosynthesis (rxn13782_c0)
   => Protein biosynthesis  (cytosol)
   Genes: TRAD_RS15120 and TRAD_RS05210 and TRAD_RS06390 and TRAD_RS01865 and TRAD_RS05305 and TRAD_RS05160 and TRAD_RS05155 and TRAD_RS05230 and TRAD_RS00120 and TRAD_RS05240 and TRAD_RS02330 and TRAD_RS08430 and TRAD_RS00115 and TRAD_RS05310 and TRAD_RS11525 and TRAD_RS05250 and TRAD_RS10995 and TRAD_RS02485 and TRAD_RS11000 and TRAD_RS05175 and TRAD_RS10535 and TRAD_RS08165 and TRAD_RS01860 and TRAD_RS10265 and TRAD_RS04305 and TRAD_RS00040 and TRAD_RS00025 and TRAD_RS08795 and TRAD_RS13920 and TRAD_RS03875 and TRAD_RS06720 and TRAD_RS00030 and TRAD_RS08120 and TRAD_RS05255 and TRAD_RS13890 and TRAD_RS08505 and TRAD_RS12335 and TRAD_RS06395 and TRAD_RS01405 and TRAD_RS02500 and TRAD_RS01740 and TRAD_RS13455 and TRAD_RS09515 and TRAD_RS01975 and TRAD_RS06725 and TRAD_RS07320 and TRAD_RS07200 and TRAD_RS05265 and TRAD_RS05270 and TRAD_RS05195 and TRAD_RS08030 and TRAD_RS05205 and TRAD_RS05220 and TRAD_RS08780 and TRAD_RS06050 and TRAD_RS08495 and TRAD_RS06055 and TRAD_RS12360 and TRAD_RS05235 and TRAD_RS08785 and TRAD_RS00105 and TRAD_RS05225 and TRAD_RS05200 and TRAD_RS12330 and TRAD_RS05185 and TRAD_RS05260 and TRAD_RS05245 and TRAD_RS05180 and TRAD_RS14710 and TRAD_RS12340 and TRAD_RS05320 and TRAD_RS05215 and TRAD_RS04260 and TRAD_RS09745 and TRAD_RS05300 and TRAD_RS05190

150. Adenosine 3',5'-bisphosphate 3'-phosphohydrolase (rxn00137_c0), EC 3.1.3.7
   H2O + Adenosine 3-5-bisphosphate => Phosphate + AMP  (cytosol)
   Genes: TRAD_RS03660

151. FMNH2-dependent monooxygenase (butanesulfonate) (rxn08470_c0), EC 1.14.14.5
   O2 + FMNH2 + butanesulfonate => H2O + FMN + H+ + Sulfite + Butanal  (cytosol)
   Genes: TRAD_RS05450

152. acyl-CoA dehydrogenase (decanoyl-CoA) (rxn10012_c0)
   NADH + H+ + (2E)-Decenoyl-CoA => NAD + Decanoyl-CoA  (cytosol)
   Genes: TRAD_RS04220

153. 2-Acetolactate methylmutase (rxn02187_c0), EC 5.4.99.3
   ALCTT <=> 2-Oxo-3-hydroxyisovalerate  (cytosol)
   Genes: TRAD_RS01050

154. 3-Oxooctodecanoyl-ACP:malonyl-[acyl-carrier-protein] C-acyltransferase (decarboxylating) (rxn05460_c0), EC 2.3.1.0
   hexadecanoyl-acp + Malonyl-acyl-carrierprotein- => CO2 + ACP + 3-Oxooctodecanoyl-ACP  (cytosol)
   Genes: TRAD_RS13075 and TRAD_RS13945 and TRAD_RS13925

155. 3-Hydroxyoctodecanoyl-ACP:NADP+ oxidoreductase (rxn05461_c0), EC 1.1.1.0
   NADPH + H+ + 3-Oxooctodecanoyl-ACP <=> NADP + 3-Hydroxyoctodecanoyl-ACP  (cytosol)
   Genes: TRAD_RS04875 and TRAD_RS03610 and TRAD_RS11290 and TRAD_RS08910 and TRAD_RS09270 and TRAD_RS10855 and TRAD_RS10765 and TRAD_RS10885 and TRAD_RS01250 and TRAD_RS03955 and TRAD_RS13470 and TRAD_RS14375 and TRAD_RS13935 and TRAD_RS03840

156. isopentadecanoyl-lipoteichoic acid synthesis (n=24), linked, N-acetylglucosamine substituted (rxn10313_c0), EC 2.7.8.-
   24 UDP-N-acetylglucosamine + Isopentadecanoyllipoteichoic acid (n=24), linked, unsubstituted <=> 24 UDP + Isopentadecanoyllipoteichoic acid (n=24), linked, N-acetyl-D-glucosamine  (cytosol)
   Genes: TRAD_RS03425

157. rxn04132 (rxn04132_c0)
   H2O + 5-Hydroxyisourate => CO2 + H+ + (R)-Allantoin  (cytosol)

158. D-mannose-6-phosphate aldose-ketose-isomerase (rxn00559_c0), EC 5.3.1.8
   D-mannose-6-phosphate <=> D-fructose-6-phosphate  (cytosol)
   Genes: TRAD_RS00940

159. ATP:D-fructose 6-phosphotransferase (rxn00547_c0), EC 2.7.1.1, 2.7.1.4
   ATP + D-Fructose <=> ADP + H+ + D-fructose-6-phosphate  (cytosol)
   Genes: TRAD_RS03820

160. D-glucose-6-phosphate aldose-ketose-isomerase (rxn00558_c0), EC 5.3.1.9
   D-glucose-6-phosphate <=> D-fructose-6-phosphate  (cytosol)
   Genes: TRAD_RS11040

161. ATP:5-dehydro-2-deoxy-D-gluconate 6-phosphotransferase (rxn03932_c0)
   ATP + DKH <=> ADP + H+ + DKHP  (cytosol)
   Genes: TRAD_RS06090

162. isoheptadecanoyl-lipoteichoic acid synthesis (n=24), linked, N-acetylglucosamine substituted (rxn10310_c0), EC 2.7.8.-
   24 UDP-N-acetylglucosamine + Isoheptadecanoyllipoteichoic acid (n=24), linked, unsubstituted <=> 24 UDP + Isoheptadecanoyllipoteichoic acid (n=24), linked, N-acetyl-D-glucosamine  (cytosol)
   Genes: TRAD_RS03425

163. FACOAL140(ISO) (rxn05247_c0), EC 6.2.1.3
   ATP + CoA + fa1 => PPi + AMP + fa1coa  (cytosol)
   Genes: TRAD_RS03355 and TRAD_RS02890 and TRAD_RS11750

164. beta-glucosidase (methyl-alpha-D-glucoside) (rxn09978_c0), EC 3.2.1.21
   H2O + alpha-Methyl-D-glucoside <=> D-Glucose + Methanol  (cytosol)
   Genes: TRAD_RS10380

165. D-glucose aldose-ketose-isomerase (rxn00223_c0), EC 5.3.1.5
   D-Glucose <=> D-Fructose  (cytosol)
   Genes: TRAD_RS10385

166. beta-glucosidase (rxn09979_c0), EC 3.2.1.21
   H2O + beta-Methylglucoside <=> D-Glucose + Methanol  (cytosol)
   Genes: TRAD_RS10380

167. 4-methyl-trans-pent-2-enoyl-ACP:NAD+ oxidoreductase (A-specific) (rxn05445_c0), EC 1.3.1.0
   NADH + H+ + 4-methyl-trans-pent-2-enoyl-ACP => NAD + 4-methyl-pentanoyl-ACP  (cytosol)
   Genes: TRAD_RS14075

168. 4-methyl-pentanoyl-ACP:malonyl-[acyl-carrier-protein] C-acyltransferase (decarboxylating) (rxn05413_c0), EC 2.3.1.0
   Malonyl-acyl-carrierprotein- + 4-methyl-pentanoyl-ACP => CO2 + ACP + 6-methyl-3-oxo-heptanoyl-ACP  (cytosol)
   Genes: TRAD_RS13075 and TRAD_RS13945 and TRAD_RS13925

169. 6-methyl-3-oxo-heptanoyl-ACP:NADP+ oxidoreductase (rxn05414_c0), EC 1.1.1.0
   NADPH + H+ + 6-methyl-3-oxo-heptanoyl-ACP <=> NADP + 6-methyl-3-hydroxy-heptanoyl-ACP  (cytosol)
   Genes: TRAD_RS04875 and TRAD_RS03610 and TRAD_RS11290 and TRAD_RS08910 and TRAD_RS09270 and TRAD_RS10855 and TRAD_RS10765 and TRAD_RS10885 and TRAD_RS01250 and TRAD_RS13470 and TRAD_RS03955 and TRAD_RS14375 and TRAD_RS13935 and TRAD_RS03840

170. 12-methyl-trans-tridec-2-enoyl-ACP:NAD+ oxidoreductase (A-specific) (rxn05449_c0), EC 1.3.1.0
   NADH + H+ + 12-methyl-trans-tridec-2-enoyl-ACP => NAD + 12-methyl-tridecanoyl-ACP  (cytosol)
   Genes: TRAD_RS14075

171. 12-methyl-tridecanoyl-ACP:malonyl-[acyl-carrier-protein] C-acyltransferase (decarboxylating) (rxn05429_c0), EC 2.3.1.0
   Malonyl-acyl-carrierprotein- + 12-methyl-tridecanoyl-ACP => CO2 + ACP + 14-methyl-3-oxo-pentadecanoyl-ACP  (cytosol)
   Genes: TRAD_RS13075 and TRAD_RS13945 and TRAD_RS13925

172. 14-methyl-3-oxo-pentadecanoyl-ACP:NADP+ oxidoreductase (rxn05430_c0), EC 1.1.1.0
   NADPH + H+ + 14-methyl-3-oxo-pentadecanoyl-ACP <=> NADP + 14-methyl-3-hydroxy-pentadecanoyl-ACP  (cytosol)
   Genes: TRAD_RS04875 and TRAD_RS03610 and TRAD_RS11290 and TRAD_RS08910 and TRAD_RS09270 and TRAD_RS10765 and TRAD_RS10885 and TRAD_RS01250 and TRAD_RS14375 and TRAD_RS10855 and TRAD_RS03955 and TRAD_RS13470 and TRAD_RS13935 and TRAD_RS03840

173. Glycerone phosphate phosphohydrolase (alkaline optimum) (rxn00743_c0), EC 3.1.3.1, 3.1.3.2
   H2O + Glycerone-phosphate => Phosphate + Glycerone  (cytosol)
   Genes: TRAD_RS02730 and TRAD_RS02800 and TRAD_RS09770

174. glycerol-3-phosphate: acyl-coa acyltransferase (16:0) (rxn10202_c0), EC 2.3.1.15
   H+ + Glycerol-3-phosphate + Palmitoyl-CoA => CoA + 1-hexadecanoyl-sn-glycerol 3-phosphate  (cytosol)
   Genes: TRAD_RS10170 and TRAD_RS02815

175. palmitoyl-1-acylglycerol-3-phosphate O-acyltransferase (rxn10211_c0), EC 2.3.1.51
   Palmitoyl-CoA + 1-hexadecanoyl-sn-glycerol 3-phosphate => CoA + 1,2-dihexadecanoyl-sn-glycerol 3-phosphate  (cytosol)
   Genes: TRAD_RS13740

176. FACOAL170(ISO) (rxn05252_c0), EC 6.2.1.3
   ATP + CoA + fa11 => PPi + AMP + fa11coa  (cytosol)
   Genes: TRAD_RS03355 and TRAD_RS02890 and TRAD_RS11750

177. stearoyl-lipoteichoic acid synthesis (n=24), linked, N-acetylglucosamine substituted (rxn10309_c0), EC 2.7.8.-
   24 UDP-N-acetylglucosamine + Stearoyllipoteichoic acid (n=24), linked, unsubstituted <=> 24 UDP + Stearoyllipoteichoic acid (n=24), linked, N-acetyl-D-glucosamine  (cytosol)
   Genes: TRAD_RS03425

178. FACOAL150(ISO) (rxn05249_c0), EC 6.2.1.3
   ATP + CoA + fa3 => PPi + AMP + fa3coa  (cytosol)
   Genes: TRAD_RS11750 and TRAD_RS02890 and TRAD_RS03355

179. Dihydrolipoamide:NAD+ oxidoreductase (rxn01241_c0), EC 1.8.1.4
   NAD + Dihydrolipoamide <=> NADH + H+ + Lipoamide  (cytosol)
   Genes: TRAD_RS10520 or TRAD_RS04505

180. isohexadecanoyl-lipoteichoic acid synthesis (n=24), linked, N-acetylglucosamine substituted (rxn10315_c0), EC 2.7.8.-
   24 UDP-N-acetylglucosamine + Isohexadecanoyllipoteichoic acid (n=24), linked, unsubstituted <=> 24 UDP + Isohexadecanoyllipoteichoic acid (n=24), linked, N-acetyl-D-glucosamine  (cytosol)
   Genes: TRAD_RS03425

181. 8-methyl-trans-non-2-enoyl-ACP:NAD+ oxidoreductase (A-specific) (rxn05447_c0), EC 1.3.1.0
   NADH + H+ + 8-methyl-trans-non-2-enoyl-ACP => NAD + 8-methyl-nonanoyl-ACP  (cytosol)
   Genes: TRAD_RS14075

182. 8-methyl-nonanoyl-ACP:malonyl-[acyl-carrier-protein] C-acyltransferase (decarboxylating) (rxn05421_c0), EC 2.3.1.0
   Malonyl-acyl-carrierprotein- + 8-methyl-nonanoyl-ACP => CO2 + ACP + 10-methyl-3-oxo-undecanoyl-ACP  (cytosol)
   Genes: TRAD_RS13075 and TRAD_RS13945 and TRAD_RS13925

183. 10-methyl-3-oxo-undecanoyl-ACP:NADP+ oxidoreductase (rxn05422_c0), EC 1.1.1.0
   NADPH + H+ + 10-methyl-3-oxo-undecanoyl-ACP <=> NADP + 10-methyl-3-hydroxy-undecanoyl-ACP  (cytosol)
   Genes: TRAD_RS04875 and TRAD_RS03610 and TRAD_RS11290 and TRAD_RS08910 and TRAD_RS09270 and TRAD_RS10765 and TRAD_RS10885 and TRAD_RS01250 and TRAD_RS14375 and TRAD_RS10855 and TRAD_RS03955 and TRAD_RS13470 and TRAD_RS13935 and TRAD_RS03840

184. 1,4-alpha-glucan-branching enzyme (rxn05740_c0)
   Phosphate + Glycogen <=> Glucose-1-phosphate + glycogen(n-1)  (cytosol)
   Genes: TRAD_RS08970

185. acyl-CoA dehydrogenase (dodecanoyl-CoA) (rxn10013_c0)
   NADH + H+ + (2E)-Dodecenoyl-CoA => NAD + Lauroyl-CoA  (cytosol)
   Genes: TRAD_RS04220

186. rxn04133 (rxn04133_c0)
   H2O + 5-Hydroxyisourate => CO2 + H+ + Allantoin  (cytosol)

187. Allantoin amidohydrolase (rxn01748_c0), EC 3.5.2.5
   H2O + Allantoin <=> Allantoate  (cytosol)
   Genes: TRAD_RS07460

188. Acetamide amidohydrolase (rxn00231_c0), EC 3.5.1.4
   H2O + Acetamide => NH3 + Acetate  (cytosol)
   Genes: TRAD_RS00300

189. myristoyl-lipoteichoic acid synthesis (n=24), linked, N-acetylglucosamine substituted (rxn10308_c0), EC 2.7.8.-
   24 UDP-N-acetylglucosamine + Myristoyllipoteichoic acid (n=24), linked, unsubstituted <=> 24 UDP + Myristoyllipoteichoic acid (n=24), linked, N-acetyl-D-glucosamine  (cytosol)
   Genes: TRAD_RS03425

190. Cystathionine L-homocysteine-lyase (deaminating) (rxn00950_c0), EC 4.4.1.8
   H2O + Cystathionine => NH3 + Pyruvate + Homocysteine  (cytosol)
   Genes: TRAD_RS09240

191. 2-Acetolactate pyruvate-lyase (carboxylating) (rxn02185_c0), EC 2.2.1.6
   TPP + ALCTT <=> Pyruvate + 2-Hydroxyethyl-ThPP  (cytosol)
   Genes: TRAD_RS01045

192. 3-deoxy-D-manno-octulosonate D-arabinose-lyase (pyruvate-forming) (rxn01151_c0), EC 4.1.2.23
   Pyruvate + D-Arabinose => KDO  (cytosol)

193. (S)-2-Aceto-2-hydroxybutanoate pyruvate-lyase (carboxylating) (rxn03194_c0), EC 2.2.1.6
   2-Oxobutyrate + 2-Hydroxyethyl-ThPP <=> TPP + 2-Aceto-2-hydroxybutanoate  (cytosol)
   Genes: TRAD_RS01045

194. trans-Octodec-2-enoyl-ACP:NAD+ oxidoreductase (A-specific) (rxn05464_c0), EC 1.3.1.0
   NADH + H+ + trans-Octodec-2-enoyl-ACP => NAD + Octodecanoyl-ACP  (cytosol)
   Genes: TRAD_RS14075

195. 2-Methylpropanoyl-CoA:oxygen 2,3-oxidoreductase (rxn01923_c0), EC 1.3.99.2
   O2 + 2 Isobutyryl-CoA => 2 H2O + 2 Methacrylyl-CoA  (cytosol)
   Genes: TRAD_RS11565 and TRAD_RS08540 and TRAD_RS11555

196. isotetradecanoyl-lipoteichoic acid synthesis (n=24), linked, N-acetylglucosamine substituted (rxn10312_c0), EC 2.7.8.-
   24 UDP-N-acetylglucosamine + Isotetradecanoyllipoteichoic acid (n=24), linked, unsubstituted <=> 24 UDP + Isotetradecanoyllipoteichoic acid (n=24), linked, N-acetyl-D-glucosamine  (cytosol)
   Genes: TRAD_RS03425

197. (1R,2S)-1-hydroxybutane-1,2,4-tricarboxylate:NAD+ oxidoreductase (decarboxylating) (rxn01420_c0), EC 1.1.1.87
   H+ + Oxaloglutarate => CO2 + 2-Oxoadipate  (cytosol)
   Genes: TRAD_RS14145

198. stearoyl-cardiolipin synthase (rxn10336_c0)
   2 Phosphatidylglycerol dioctadecanoyl => Glycerol + Stearoylcardiolipin (B. subtilis)  (cytosol)

199. 2-octaprenylphenol hydroxylase (rxn12225_c0)
   O2 + 2 2-Octaprenylphenol => 2 2-Octaprenyl-6-hydroxyphenol  (cytosol)

200. 2-octaprenyl-6-methoxyphenol hydroxylase (rxn12224_c0)
   O2 + 2-Octaprenyl-6-methoxyphenol => H2O + 2-Octaprenyl-6-methoxy-1,4-benzoquinone  (cytosol)

201. S-Adenosyl-L-methionine hydrolase (rxn00125_c0), EC 3.3.1.2
   H+ + 5-Methylthioadenosine + L-Homoserine => H2O + S-Adenosyl-L-methionine  (cytosol)

202. 4-amino-5-hydroxymethyl-2-methylpyrimidine synthetase (rxn09997_c0)
   H2O + AIR => 0.5 O2 + Phosphate + H+ + Glycolaldehyde + Toxopyrimidine  (cytosol)

203. menaquinone biosynthesis protein-related (rxn04675_c0), EC 2.5.1.64, 4.1.1.71, 4.1.3.-
   2-Oxoglutarate + H+ + Isochorismate => CO2 + Pyruvate + SHCHC  (cytosol)

204. peptide-methionine:thioredoxin-disulfide S-oxidoreductase (rxn07438_c0), EC 1.8.4.12
   H2O + trdox + Peptide-L-methionine <=> trdrd + Peptide-L-methionine (R)-S-oxide  (cytosol)
   Genes: TRAD_RS01990

205. hydrogen peroxide reductase (thioredoxin) (rxn09296_c0), EC 1.11.1.-
   H2O2 + trdrd => 2 H2O + trdox  (cytosol)
   Genes: TRAD_RS00775 and TRAD_RS03975 and TRAD_RS14755